One subsystem of Path2Models BMID000000140223, a genome-scale metabolic model of Haemophilus somnus (strain 129Pt): 22 reactions and 23 genes.
The model assigns no subsystems; reactions are grouped by the KEGG pathway of their KEGG reaction, so a group may be only a fragment of its pathway. Arrows are two-way because the pipeline did not curate directions.

reaction | equation | compartment | EC | gene rule | PMID
L-tyrosine:2-oxoglutarate aminotransferase | 2-oxoglutarate + L-tyrosine zwitterion <=> 3-(4-hydroxyphenyl)pyruvate + L-glutamate | intracellular | 2.6.1.1, 2.6.1.5, 2.6.1.57, 2.6.1.9 | HS_0838 or HS_0612 or MetaCyc_GJ7V_871_MONOMER | -
Prephenate:NAD+ oxidoreductase(decarboxylating) | prephenate + NAD(+) <=> NADH(2-) + CO(2) + 3-(4-hydroxyphenyl)pyruvate | intracellular | 1.3.1.12, 1.3.1.43, 1.3.1.52 | HS_0671 or MetaCyc_GJ7V_700_MONOMER | -
Prephenate:NADP+ oxidoreductase(decarboxylating) | CO(2) + 3-(4-hydroxyphenyl)pyruvate + NADPH <=> NADP(+) + prephenate | intracellular | 1.3.1.13, 1.3.1.43 | HS_0671 | -
Shikimate:NADP+ 3-oxidoreductase | H(+) + NADPH + 3-Dehydroshikimate <=> NADP(+) + shikimate | intracellular | 1.1.1.25, 1.1.1.282 | HS_0006 or MetaCyc_GJ7V_8_MONOMER | -
ATP:shikimate 3-phosphotransferase | H(+) + 3-phosphoshikimate + ADP <=> ATP + shikimate | intracellular | 2.7.1.71 | HS_1113 or MetaCyc_GJ7V_1155_MONOMER | -
Shikimate:pyrroloquinoline-quinone 3-oxidoreductase | 3-Dehydroshikimate + pyrroloquinoline quinol(3-) <=> pyrroloquinoline quinone + shikimate | intracellular | 1.1.5.8, 1.1.99.25 | HS_0006 | -
shikimate:NAD+ 3-oxidoreductase | H(+) + NADH(2-) + 3-Dehydroshikimate <=> shikimate + NAD(+) | intracellular | 1.1.1.-, 1.1.1.25, 1.1.1.282 | HS_0006 | -
L-phenylalanine:NAD+ oxidoreductase (deaminating) | H2O + NAD(+) + L-phenylalanine <=> H(+) + NADH(2-) + NH4(+) + keto-phenylpyruvate | intracellular | 1.4.1.20, 1.4.1.9 | HS_0612 or HS_0838 | -
L-Phenylalanine:oxygen oxidoreductase (deaminating) | H2O + dioxygen + L-phenylalanine <=> NH4(+) + keto-phenylpyruvate + hydrogen peroxide | intracellular | 1.4.3.2 | HS_0612 or HS_0838 | -
L-Tyrosine:oxygen oxidoreductase (deaminating) | H(+) + H2O + dioxygen + L-tyrosine zwitterion <=> H(+) + NH4(+) + 3-(4-hydroxyphenyl)pyruvate + hydrogen peroxide | intracellular | 1.4.3.2 | HS_0612 or HS_0838 | -
L-tyrosine:pyruvate aminotransferase | pyruvate + L-tyrosine zwitterion <=> 3-(4-hydroxyphenyl)pyruvate + L-alanine zwitterion | intracellular | 2.6.1.58 | HS_0612 or HS_0838 | -
L-phenylalanine:pyruvate aminotransferase | pyruvate + L-phenylalanine <=> keto-phenylpyruvate + L-alanine zwitterion | intracellular | 2.6.1.58 | HS_0612 or HS_0838 | -
L-Phenylalanine:2-oxoglutarate aminotransferase | 2-oxoglutarate + L-phenylalanine <=> keto-phenylpyruvate + L-glutamate | intracellular | 2.6.1.1, 2.6.1.24, 2.6.1.42, 2.6.1.5, 2.6.1.57, 2.6.1.58, 2.6.1.60, 2.6.1.7, 2.6.1.9 | HS_0612 or HS_0838 or MetaCyc_GJ7V_871_MONOMER | -
Chorismate pyruvate-lyase (amino-accepting) | H(+) + anthranilate + pyruvate + L-glutamate <=> chorismate(2-) + L-glutamine zwitterion | intracellular | 4.1.3.27 | MetaCyc_GJ7V_155_MONOMER or MetaCyc_GJ7V_133_MONOMER | -
5-O-(1-Carboxyvinyl)-3-phosphoshikimate phosphate-lyase (chorismate-forming) | chorismate(2-) + phosphate <=> 5-O-(1-carboxylatovinyl)-3-phosphonatoshikimate | intracellular | 4.2.3.5 | HS_1205 or MetaCyc_GJ7V_1247_MONOMER | -
Phosphoenolpyruvate:3-phosphoshikimate 5-O-(1-carboxyvinyl)-transferase | 3-phosphoshikimate + phosphoenolpyruvate <=> 5-O-(1-carboxylatovinyl)-3-phosphonatoshikimate + phosphate | intracellular | 2.5.1.19 | HS_0613 or MetaCyc_GJ7V_640_MONOMER | -
Chorismate pyruvatemutase | chorismate(2-) <=> prephenate | intracellular | 5.4.99.5 | HS_0365 or HS_0671 or MetaCyc_GJ7V_700_MONOMER | -
prephenate hydro-lyase (decarboxylating; phenylpyruvate-forming) | H(+) + prephenate <=> CO(2) + H2O + keto-phenylpyruvate | intracellular | 1.3.1.12, 4.2.1.51, 4.2.1.91 | HS_0365 or MetaCyc_GJ7V_382_MONOMER | -
L-arogenate hydro-lyase (decarboxylating; L-phenylalanine-forming) | H(+) + L-arogenate(1-) <=> CO(2) + H2O + L-phenylalanine | intracellular | 4.2.1.51, 4.2.1.91 | HS_0365 | -
Phosphoenolpyruvate:D-erythrose-4-phosphate C-(1-carboxyvinyl)transferase (phosphate hydrolysing, 2-carboxy-2-oxoethyl-forming) | H2O + D-erythrose 4-phosphate(2-) + phosphoenolpyruvate <=> 7-phospho-2-dehydro-3-deoxy-D-arabino-heptonate + phosphate | intracellular | 2.5.1.54, 4.1.2.15 | HS_0941 or MetaCyc_GJ7V_975_MONOMER | -
2-Dehydro-3-deoxy-D-arabino-heptonate 7-phosphate phosphate-lyase (cyclyzing) | (-)-3-dehydroquinate + phosphate <=> 7-phospho-2-dehydro-3-deoxy-D-arabino-heptonate | intracellular | 4.2.3.4, 4.6.1.3 | HS_1114 or MetaCyc_GJ7V_1156_MONOMER | -
3-Dehydroquinate hydro-lyase | H2O + 3-Dehydroshikimate <=> (-)-3-dehydroquinate | intracellular | 4.2.1.10 | HS_0570 or MetaCyc_GJ7V_595_MONOMER | -

Subsystem: Phenylalanine, tyrosine and tryptophan biosynthesis